One subsystem of Model Exported from COBRA Toolbox (emilpaulitz/PCM), a genome-scale metabolic model of an organism or community that the file does not name: 7 reactions and 5 genes.

reaction | equation | compartment | EC | gene rule | PMID
Pyr dehydrogenase | (R)-N6-lipoyl-L-lysyl-[protein] + 2-(alpha-Hydroxyethyl)thiamine diphosphate + 0.0225354 prot_G00371 => ThPP, Thiamine pyrophosphate + (R)-N6-(S8-acetyldihydrolipoyl)-L-lysine residue | chloroplast | 1.2.4.1 | ATSah_0_1G10090 | -
DHL acetyltransferase | (R)-N6-(S8-acetyldihydrolipoyl)-L-lysine residue + CoA + 2.03235 prot_G00080 => [FA0705] CoA 2:0 [Acetyl coenzyme A] + (R)-N6-dihydrolipoyl-L-lysyl-(protein) | chloroplast | 2.3.1.12 | ATSah_0_1G40430 | -
DHL acetyltransferase (reversible) | [FA0705] CoA 2:0 [Acetyl coenzyme A] + (R)-N6-dihydrolipoyl-L-lysyl-(protein) + 2.03235 prot_G00080 => (R)-N6-(S8-acetyldihydrolipoyl)-L-lysine residue + CoA | chloroplast | 2.3.1.12 | ATSah_0_1G40430 | -
DHL acetyltransferase | (R)-N6-(S8-acetyldihydrolipoyl)-L-lysine residue + CoA + 2.1089 prot_G00803 => [FA0705] CoA 2:0 [Acetyl coenzyme A] + (R)-N6-dihydrolipoyl-L-lysyl-(protein) | chloroplast | 2.3.1.12 | ATSah_0_3G34740 | -
DHL acetyltransferase (reversible) | [FA0705] CoA 2:0 [Acetyl coenzyme A] + (R)-N6-dihydrolipoyl-L-lysyl-(protein) + 2.1089 prot_G00803 => (R)-N6-(S8-acetyldihydrolipoyl)-L-lysine residue + CoA | chloroplast | 2.3.1.12 | ATSah_0_3G34740 | -
Pyr dehydrogenase | (R)-N6-lipoyl-L-lysyl-[protein] + 2-(alpha-Hydroxyethyl)thiamine diphosphate + 0.0210997 prot_G00060 => ThPP, Thiamine pyrophosphate + (R)-N6-(S8-acetyldihydrolipoyl)-L-lysine residue | chloroplast | 1.2.4.1 | ATSah_0_1G36840 | -
Pyr dehydrogenase | (R)-N6-lipoyl-L-lysyl-[protein] + 2-(alpha-Hydroxyethyl)thiamine diphosphate + 0.0209608 prot_G00528 => ThPP, Thiamine pyrophosphate + (R)-N6-(S8-acetyldihydrolipoyl)-L-lysine residue | chloroplast | 1.2.4.1 | ATSah_0_2G34860 | -

Subsystem: pyruvate decarboxylation